One subsystem of AGORA2 Salmonella enterica subsp enterica serovar Enteritidis str 08 0128, a genome-scale metabolic model of Salmonella enterica subsp enterica serovar Enteritidis str 08 0128, version 2.01: 17 reactions and 9 genes.

reaction | equation | compartment | EC | gene rule | PMID
8-amino-7-oxononanoate synthase | L-alanine + H+ + Pimeloyl-CoA ⇌ 8-Amino-7-oxononanoate + CO2 + CoA | cytosol | 2.3.1.47 | - | -
adenosylmethionine-8-amino-7-oxononanoate transaminase | 8-Amino-7-oxononanoate + S-Adenosyl-L-methionine ⇌ S-Adenosyl-4-methylthio-2-oxobutanoate + 7,8-Diaminononanoate | cytosol | 2.6.1.62 | 1182760.3.4029.peg | -
dethiobiotin synthase | ATP + CO2 + 7,8-Diaminononanoate → ADP + Dethiobiotin + 3 H+ + phosphate | cytosol | 6.3.3.3 | 1182760.3.4033.peg or 1182760.3.568.peg | -
Biotin synthase | S-Adenosyl-L-methionine + Dethiobiotin + Sulfur → Biotin + 5-Deoxyadenosine + H+ + L-methionine | cytosol | 2.8.1.6 | 1182760.3.4030.peg | -
Biotin sulfoxide reductase | d-biotin d-sulfoxide + H+ + NADH → Biotin + H2O + NAD+ | cytosol | 1.-.-.- | YS5_RS0106150 | -
Biotin sulfoxide reductase | d-biotin d-sulfoxide + H+ + NADPH → Biotin + H2O + NADP+ | cytosol | 1.-.-.- | YS5_RS0106150 | -
biotin-carboxyl-carrier-protein:carbon-dioxide ligase (ADP-forming) | Holocarboxylase (biotin covalent bound to Lys residue of apoC) + ATP + Bicarbonate → ADP + Carboxybiotin-carboxyl-carrier protein + H+ + phosphate | cytosol | - | YS5_RS0122585 and YS5_RS0122290 and YS5_RS0122285 and unknown gene | -
Malonyl-CoA methyltransferase BioC | S-Adenosyl-L-methionine + Malonyl-CoA → S-Adenosyl-L-homocysteine + Malonyl-CoA methyl ester | cytosol | 2.1.1.197 | - | -
Malonyl-CoA condensation catalyzed by FabH | H+ + Malonyl-[acyl-carrier protein] + Malonyl-CoA methyl ester → 3-ketoglutaryl-ACP methyl ester + CO2 + CoA | cytosol | - | - | -
3-ketoacyl-ACP-reductase (FabG) | 3-ketoglutaryl-ACP methyl ester + H+ + NADPH → 3-hydroxyglutaryl-ACP methyl ester + NADP+ | cytosol | - | - | -
3-hydroxyacyl-ACP-dehydratase (FabZ) | 3-hydroxyglutaryl-ACP methyl ester → Enoylglutaryl-ACP methyl ester + H2O | cytosol | - | - | -
Enoyl-ACP-reductase (FabI) | Enoylglutaryl-ACP methyl ester + H+ + NADPH → Glutaryl-ACP methyl ester + NADP+ | cytosol | - | - | -
Glutaryl-ACP condensation catalyzed by FabB or FabF | Glutaryl-ACP methyl ester + H+ + Malonyl-[acyl-carrier protein] → 3-ketopimeloyl-ACP methyl ester + acyl carrier protein + CO2 | cytosol | - | - | -
3-ketoacyl-ACP-reductase (FabG) | 3-ketopimeloyl-ACP methyl ester + H+ + NADPH → 3-hydroxypimeloyl-ACP methyl ester + NADP+ | cytosol | - | - | -
3-hydroxyacyl-ACP-dehydratase (FabZ) | 3-hydroxypimeloyl-ACP methyl ester → Enoylpimeloyl-ACP methyl ester + H2O | cytosol | - | - | -
Enoyl-ACP-reductase (FabI) | Enoylpimeloyl-ACP methyl ester + H+ + NADPH → NADP+ + Pimeloyl-ACP methyl ester | cytosol | - | - | -
Cleavage of ester from pimeloyl-ACP methyl ester (BioH) | H2O + Pimeloyl-ACP methyl ester → H+ + methanol + Pimeloyl-ACP | cytosol | 3.1.1.85 | 1182760.3.1097_4.peg | -

Subsystem: Biotin metabolism